Folate Metabolism in Escherichia coli (genome 562.12827)
Subsystem of BiGGr 562_12827, a genome-scale metabolic model of Escherichia coli (genome 562.12827). It holds 7 reactions and 8 genes.
The model file names no subsystems; reactions are grouped by the subsystem or pathway that their identifiers have in BiGG, VMH, KEGG or MetaCyc, so a group may be only a fragment of its pathway.

1. Glycolaldehyde dehydrogenase (GCALDD), EC 1.2.1.21
   (Z)-1,2-ethenediol + water + NAD(1-) -> glycolate + 2 hydron + NADH(2-)  (cytosol)
   Genes: PFIMIHLI_01380

2. methenyltetrahydrofolate cyclohydrolase (MTHFC_1), EC 1.5.1.15, 3.5.4.9
   water + (6R)-5,10-methenyltetrahydrofolate <-> (6R)-10-formyltetrahydrofolate(2-) + hydron  (cytosol)
   Genes: PFIMIHLI_00441
   Rhea 23700

3. formyltetrahydrofolate deformylase (FTHFD), EC 3.5.1.10
   (6R)-10-formyltetrahydrofolate(2-) + water -> formate + hydron + (6S)-5,6,7,8-tetrahydrofolate(2-)  (cytosol)
   Genes: PFIMIHLI_01134
   Rhea 19833

4. formate-tetrahydrofolate ligase (FTHFLi), EC 6.3.4.3
   ATP(4-) + formate + (6S)-5,6,7,8-tetrahydrofolate(2-) -> (6R)-10-formyltetrahydrofolate(2-) + ADP(3-) + hydrogenphosphate  (cytosol)
   Rhea 20221

5. Glycine Cleavage System (GLYCL), EC 1.4.4.2, 1.8.1.4, 2.1.2.10
   glycine + NAD(1-) + (6S)-5,6,7,8-tetrahydrofolate(2-) -> carbon dioxide + (6R)-5,10-methylenetetrahydrofolate(2-) + NADH(2-) + ammonium  (cytosol)
   Genes: PFIMIHLI_02865 and PFIMIHLI_02864 and PFIMIHLI_00112 and PFIMIHLI_02866
   Rhea 27758

6. methylenetetrahydrofolate dehydrogenase (NADP) (MTHFD), EC 1.5.1.5
   (6R)-5,10-methylenetetrahydrofolate(2-) + NADP(3-) <-> (6R)-5,10-methenyltetrahydrofolate + NADPH(4-)  (cytosol)
   Genes: PFIMIHLI_00441
   Rhea 22812

7. Aminomethyltransferase (THFAT), EC 2.1.2.10
   water + (6R)-5,10-methenyltetrahydrofolate -> (6S)-5-formyltetrahydrofolate(2-) + hydron  (cytosol)
   Genes: PFIMIHLI_02516
   Rhea 34767